iMM1415 (pascalaldo/bigg_models_data): Sphingolipid Metabolism
Organism: Mus musculus
79 reactions and 39 genes.

reaction | equation | compartment | EC | gene rule | PMID
A4GALTc: Lactosylceramide 4-alpha-galactosyltransferase | Galactosyl glucosyl ceramide + UDPgalactose => UDP C9H11N2O12P2 + H+ + Trihexosyl ceramide (homo sapiens) | cytosol | - | A4galt | -
ARSA: Arylsulfatase A | Sulfatide galactocerebroside (homo sapiens) + H2O => H+ + Sulfate + Galactocerebroside (homo sapiens) | lysosome | - | Arsa | -
GALC: Galactocerebrosidase | H2O + Galactocerebroside (homo sapiens) => Ceramide (homo sapiens) + D-Galactose | lysosome | - | Galc | -
ASAH1: N-acylsphingosine amidohydrolase | H2O + Ceramide (homo sapiens) => Sphingosine cytosol + Rtotal c | lysosome | - | (Asah1) or (Asah1) | -
B3GNT38g: UDP-GlcNAc:betaGal beta-1,3-N-acetylglucosaminyltransferase 3, Golgi apparatus | UDPgalactose + Galactocerebroside (homo sapiens) => H+ + UDP C9H11N2O12P2 + Digalactosylceramide | Golgi apparatus | - | B3gnt3 | -
GAL3ST12: Galactosylceramide sulfotransferase | 3'-Phosphoadenylyl sulfate + Digalactosylceramide => Adenosine 3',5'-bisphosphate + Digalactosylceramidesulfate + H+ | Golgi apparatus | 2.8.2.11 | Gal3st1 | -
B3GNT39g: UDP-GlcNAc:betaGal beta-1,3-N-acetylglucosaminyltransferase 3, Golgi apparatus | UDPgalactose + Glucocerebroside (homo sapiens) => Galactosyl glucosyl ceramide + UDP C9H11N2O12P2 + H+ | Golgi apparatus | - | B3gnt3 | -
A4GALTg: Lactosylceramide 4-alpha-galactosyltransferase | Galactosyl glucosyl ceramide + UDPgalactose => UDP C9H11N2O12P2 + Trihexosyl ceramide (homo sapiens) + H+ | Golgi apparatus | - | A4galt | -
B3GALT3g: Beta-1,3-galactosyltransferase 3 | UDP-N-acetyl-D-galactosamine + Trihexosyl ceramide (homo sapiens) => H+ + UDP C9H11N2O12P2 + Globoside (homo sapiens) | Golgi apparatus | - | (B3galnt1) or (B3galnt1) or (B3galnt1) or (B3galnt1) | -
B3GALT5g: Beta-1,3-galactosyltransferase 5 | UDPgalactose + Globoside (homo sapiens) => H+ + UDP C9H11N2O12P2 + Galactosylgloboside (homo sapiens) | Golgi apparatus | - | (B3galt5) or (B3galt5) or (B3galt5) or (B3galt5) or (B3galt5) | -
B3GNT34g: UDP-GlcNAc:betaGal beta-1,3-N-acetylglucosaminyltransferase 3, Golgi apparatus | UDP-N-acetyl-D-glucosamine + Galactosylgloboside (homo sapiens) => H+ + UDP C9H11N2O12P2 + GlcNAc-Gal globoside (homo sapiens) | Golgi apparatus | - | B3gnt3 | -
B3GNT35g: UDP-GlcNAc:betaGal beta-1,3-N-acetylglucosaminyltransferase 3, Golgi apparatus | UDPgalactose + GlcNAc-Gal globoside (homo sapiens) => H+ + UDP C9H11N2O12P2 + Gal-GlcNAc-Gal globoside (homo sapiens) | Golgi apparatus | - | B3gnt3 | -
FUT11g: Galactoside 2-alpha-L-fucosyltransferase 1 | GDP-L-fucose + Galactosylgloboside (homo sapiens) => Fucosyl galactosylgloboside (homo sapiens) + H+ + GDP C10H12N5O11P2 | Golgi apparatus | - | Fut1 | -
SIAT4Bg: Beta-galactoside alpha-2,3-sialyltransferase, Golgi apparatus | Galactosylgloboside (homo sapiens) + CMP-N-acetylneuraminate => Sialyl galactosylgloboside (homo sapiens) + H+ + CMP C9H12N3O8P | Golgi apparatus | - | St3gal2 | -
ST6GALNAC21: Alpha-N-acetylgalactosaminide alpha-2,6-sialyltransferase 2 | Sialyl galactosylgloboside (homo sapiens) + CMP-N-acetylneuraminate => H+ + Sialyl (1,3) sialyl (2,6) galactosylgloboside (homo sapiens) + CMP C9H12N3O8P | Golgi apparatus | - | St6galnac2 | -
ST6GALNAC22: Alpha-N-acetylgalactosaminide alpha-2,6-sialyltransferase 2 | Sialyl galactosylgloboside (homo sapiens) + CMP-N-acetylneuraminate => H+ + Sialyl (2,3) sialyl (2,6) galactosylgloboside (homo sapiens) + CMP C9H12N3O8P | Golgi apparatus | - | St6galnac2 | -
ST8SIA11: Beta-galactoside alpha-2,3-sialyltransferase | CMP-N-acetylneuraminate + Sialyl galactosylgloboside (homo sapiens) => Disialyl galactosylgloboside (homo sapiens) + H+ + CMP C9H12N3O8P | Golgi apparatus | - | St8sia1 | -
B3GNT36g: UDP-GlcNAc:betaGal beta-1,3-N-acetylglucosaminyltransferase 3, Golgi apparatus | Globoside (homo sapiens) + N-Acetyl-D-galactosamine => H2O + Beta GalNAc globoside (homo sapiens) | Golgi apparatus | - | B3gnt3 | -
GBGT1: Globoside alpha-1,3-N-acetylgalactosaminyltransferase 1 | UDP-N-acetyl-D-galactosamine + Globoside (homo sapiens) => Alpha GalNAc globoside (homo sapiens) + UDP C9H11N2O12P2 + H+ | Golgi apparatus | - | Gbgt1 | -
B3GNT31g: UDP-GlcNAc:betaGal beta-1,3-N-acetylglucosaminyltransferase 3, Golgi apparatus | UDPgalactose + Trihexosyl ceramide (homo sapiens) => Gal-Gal-Gal-Glc-Cer (homo sapiens) + UDP C9H11N2O12P2 + H+ | Golgi apparatus | - | B3gnt3 | -
B3GNT32g: UDP-GlcNAc:betaGal beta-1,3-N-acetylglucosaminyltransferase 3, Golgi apparatus | UDPgalactose + Gal-Gal-Gal-Glc-Cer (homo sapiens) => Gal-Gal-Gal-Gal-Glc-Cer (homo sapiens) + H+ + UDP C9H11N2O12P2 | Golgi apparatus | - | B3gnt3 | -
B3GNT33g: UDP-GlcNAc:betaGal beta-1,3-N-acetylglucosaminyltransferase 3, Golgi apparatus | UDPgalactose + Gal-Gal-Gal-Gal-Glc-Cer (homo sapiens) => Gal-Gal-Gal-Gal-Gal-Glc-Cer (homo sapiens) + H+ + UDP C9H11N2O12P2 | Golgi apparatus | - | B3gnt3 | -
GALGT1: Beta-1,4 N-acetylgalactosaminyltransferase | Galactosyl glucosyl ceramide + UDP-N-acetyl-D-galactosamine => UDP C9H11N2O12P2 + GA2 (homo sapiens) + H+ | Golgi apparatus | - | B4galnt1 | -
B3GALT41g: Beta-1,3-galactosyltransferase 4 | UDPgalactose + GA2 (homo sapiens) => GA1 (homo sapiens) + UDP C9H11N2O12P2 + H+ | Golgi apparatus | - | B3galt4 | -
ST3GAL21g: CMP-N-acetylneuraminate-beta-galactosamide-alpha-2,3-sialyltransferase, Golgi apparatus | CMP-N-acetylneuraminate + GA1 (homo sapiens) => H+ + CMP C9H12N3O8P + GM1b (homo sapiens) | Golgi apparatus | - | St3gal2 | -
ST6GALNAC31: Alpha-N-acetylgalactosaminide alpha-2,6-sialyltransferase 3 | CMP-N-acetylneuraminate + GM1b (homo sapiens) => H+ + CMP C9H12N3O8P + GD1a (homo sapiens) | Golgi apparatus | - | (St6galnac3) or (St6galnac6) or (St6galnac5) | -
ST6GALNAC25: Alpha-N-acetylgalactosaminide alpha-2,6-sialyltransferase 2 | CMP-N-acetylneuraminate + GD1a (homo sapiens) => GT1aalpha (homo sapiens) + H+ + CMP C9H12N3O8P | Golgi apparatus | - | St6galnac2 | -
ST6GALNAC26: Alpha-N-acetylgalactosaminide alpha-2,6-sialyltransferase 2 | CMP-N-acetylneuraminate + GT1aalpha (homo sapiens) => H+ + CMP C9H12N3O8P + GQ1balpha (homo sapiens) | Golgi apparatus | - | St6galnac2 | -
ST8SIA54g: Beta-galactoside alpha-2,3-sialyltransferase | CMP-N-acetylneuraminate + GM1b (homo sapiens) => H+ + CMP C9H12N3O8P + GD1c (homo sapiens) | Golgi apparatus | - | St8sia5 | -
ST6GALNAC23: Alpha-N-acetylgalactosaminide alpha-2,6-sialyltransferase 2 | CMP-N-acetylneuraminate + GA2 (homo sapiens) => H+ + CMP C9H12N3O8P + GM2alpha (homo sapiens) | Golgi apparatus | - | St6galnac2 | -
B3GNT37g: UDP-GlcNAc:betaGal beta-1,3-N-acetylglucosaminyltransferase 3, Golgi apparatus | GM2alpha (homo sapiens) + UDPgalactose => UDP C9H11N2O12P2 + GM1alpha (homo sapiens) + H+ | Golgi apparatus | - | B3gnt3 | -
ST6GALNAC24: Alpha-N-acetylgalactosaminide alpha-2,6-sialyltransferase 2 | CMP-N-acetylneuraminate + GM1alpha (homo sapiens) => H+ + CMP C9H12N3O8P + GD1beta (homo sapiens) | Golgi apparatus | - | St6galnac2 | -
SIAT9g: Lactosylceramide alpha-2,3-sialyltransferase, Golgi apparatus | CMP-N-acetylneuraminate + Galactosyl glucosyl ceramide => H+ + CMP C9H12N3O8P + Ganglioside GM3 (homo sapiens) | Golgi apparatus | - | St3gal5 | -
GALGT2: Beta-1,4 N-acetylgalactosaminyltransferase | UDP-N-acetyl-D-galactosamine + Ganglioside GM3 (homo sapiens) => H+ + UDP C9H11N2O12P2 + Ganglioside GM2 (homo sapiens) | Golgi apparatus | - | B4galnt1 | -
B3GALT42g: Beta-1,3-galactosyltransferase 4 | UDPgalactose + Ganglioside GM2 (homo sapiens) => Ganglioside GM1 (homo sapiens) + UDP C9H11N2O12P2 + H+ | Golgi apparatus | - | B3galt4 | -
ST3GAL22g: CMP-N-acetylneuraminate-beta-galactosamide-alpha-2,3-sialyltransferase, Golgi apparatus | CMP-N-acetylneuraminate + Ganglioside GM1 (homo sapiens) => H+ + CMP C9H12N3O8P + GD1a (homo sapiens) | Golgi apparatus | - | St3gal2 | -
ST6GALNAC61: Sialytransferase 7 ((alpha-N-acetylneuraminyl 2,3-betagalactosyl-1,3)-N-acetyl galactosaminide alpha-2,6-sialytransferase) F | CMP-N-acetylneuraminate + GD1a (homo sapiens) => GT1aalpha (homo sapiens) + H+ + CMP C9H12N3O8P | Golgi apparatus | - | St6galnac6 | -
ST8SIA53g: Beta-galactoside alpha-2,3-sialyltransferase | CMP-N-acetylneuraminate + GD1a (homo sapiens) => GT1a (homo sapiens) + H+ + CMP C9H12N3O8P | Golgi apparatus | - | St8sia5 | -
ST8SIA12: Beta-galactoside alpha-2,3-sialyltransferase | CMP-N-acetylneuraminate + Ganglioside GM3 (homo sapiens) => H+ + CMP C9H12N3O8P + GD3 (homo sapiens) | Golgi apparatus | - | St8sia1 | -
GALGT3: Beta-1,4 N-acetylgalactosaminyltransferase | GD3 (homo sapiens) + UDP-N-acetyl-D-galactosamine => UDP C9H11N2O12P2 + GD2 (homo sapiens) + H+ | Golgi apparatus | - | B4galnt1 | -
B3GALT43g: Beta-1,3-galactosyltransferase 4 | UDPgalactose + GD2 (homo sapiens) => H+ + UDP C9H11N2O12P2 + GD1b (homo sapiens) | Golgi apparatus | - | B3galt4 | -
ST3GAL23g: CMP-N-acetylneuraminate-beta-galactosamide-alpha-2,3-sialyltransferase, Golgi apparatus | CMP-N-acetylneuraminate + GD1b (homo sapiens) => H+ + GT1b (homo sapiens) + CMP C9H12N3O8P | Golgi apparatus | - | St3gal2 | -
ST6GALNAC62: Sialytransferase 7 ((alpha-N-acetylneuraminyl 2,3-betagalactosyl-1,3)-N-acetyl galactosaminide alpha-2,6-sialytransferase) F | CMP-N-acetylneuraminate + GT1b (homo sapiens) => H+ + CMP C9H12N3O8P + GQ1balpha (homo sapiens) | Golgi apparatus | - | St6galnac6 | -
ST8SIA52g: Beta-galactoside alpha-2,3-sialyltransferase | CMP-N-acetylneuraminate + GT1b (homo sapiens) => H+ + CMP C9H12N3O8P + GQ1b (homo sapiens) | Golgi apparatus | - | St8sia5 | -
GAO1g: Ganglioside O-acetylation | Acetyl-CoA + GD3 (homo sapiens) => 9-O-Acetylated GD3 (homo sapiens) + CoA | Golgi apparatus | - | Slc33a1 | -
ST8SIA51g: Beta-galactoside alpha-2,3-sialyltransferase | CMP-N-acetylneuraminate + GD3 (homo sapiens) => H+ + GT3 (homo sapiens) + CMP C9H12N3O8P | Golgi apparatus | - | St8sia5 | -
GALGT4: Beta-1,4 N-acetylgalactosaminyltransferase | UDP-N-acetyl-D-galactosamine + GT3 (homo sapiens) => GT2 (homo sapiens) + UDP C9H11N2O12P2 + H+ | Golgi apparatus | - | B4galnt1 | -
B3GALT44g: Beta-1,3-galactosyltransferase 4 | GT2 (homo sapiens) + UDPgalactose => UDP C9H11N2O12P2 + GT1c (homo sapiens) + H+ | Golgi apparatus | - | B3galt4 | -
ST6GALNAC27: Alpha-N-acetylgalactosaminide alpha-2,6-sialyltransferase 2 | CMP-N-acetylneuraminate + GT1c (homo sapiens) => H+ + CMP C9H12N3O8P + GQ1c (homo sapiens) | Golgi apparatus | - | St6galnac2 | -
ST6GALNAC28: Alpha-N-acetylgalactosaminide alpha-2,6-sialyltransferase 2 | CMP-N-acetylneuraminate + GQ1c (homo sapiens) => H+ + CMP C9H12N3O8P + GP1c (homo sapiens) | Golgi apparatus | - | St6galnac2 | -
ST8SIA55g: Beta-galactoside alpha-2,3-sialyltransferase | CMP-N-acetylneuraminate + GQ1c (homo sapiens) => H+ + CMP C9H12N3O8P + GP1c alpha (homo sapiens) | Golgi apparatus | - | St8sia5 | -
GAO2g: Ganglioside O-acetylation | Acetyl-CoA + GT3 (homo sapiens) => 9-O-Acetylated GT3 (homo sapiens) + CoA | Golgi apparatus | - | Slc33a1 | -
GAL3ST11: Galactosylceramide sulfotransferase | 3'-Phosphoadenylyl sulfate + Galactocerebroside (homo sapiens) => H+ + Sulfatide galactocerebroside (homo sapiens) + Adenosine 3',5'-bisphosphate | Golgi apparatus | - | Gal3st1 | -
GAO1: Ganglioside O-acetylation | Acetyl-CoA + GD3 (homo sapiens) => 9-O-Acetylated GD3 (homo sapiens) + CoA | cytosol | - | Slc33a1 | -
GAO2: Ganglioside O-acetylation | Acetyl-CoA + GT3 (homo sapiens) => 9-O-Acetylated GT3 (homo sapiens) + CoA | cytosol | - | Slc33a1 | -
GBA: Glucosylceramidase | H2O + Glucocerebroside (homo sapiens) => D-Glucose + Ceramide (homo sapiens) | cytosol | - | (Gba1) or (Gba1) or (Gba1) or (Gba1) or (Gba1) | -
CERK: Ceramide kinase | Ceramide (homo sapiens) + ATP C10H12N5O13P3 => Ceramide 1-phosphate + H+ + ADP C10H12N5O10P2 | cytosol | - | (Cerk) or (Cerk) | -
SMS: Sphingomyelin synthase (homo sapiens) | Phosphatidylcholine (homo sapiens) + Ceramide (homo sapiens) => Sphingomyelin (homo sapiens) + Diacylglycerol (homo sapiens) | cytosol | - | Sgms1 | -
SPHMDAc: Sphingomyelin deacylase | H2O + Sphingomyelin (homo sapiens) => Rtotal c + Sphingosylphosphorylcholine (homo sapiens) | cytosol | - | - | -
SMPD4: Sphingomyelinase | Sphingosylphosphorylcholine (homo sapiens) + H2O => Choline phosphate C5H13NO4P + Sphingosine cytosol + H+ | cytosol | - | - | -
SPHK21c: Sphingosine kinase | Sphingosine cytosol + ATP C10H12N5O13P3 => Sphingosine 1-phosphate + H+ + ADP C10H12N5O10P2 | cytosol | 2.7.1.91 | Sphk2 | -
GLAl: Galactosidase, alpha | H2O + Digalactosylceramide => Galactocerebroside (homo sapiens) + D-Galactose | lysosome | - | Gla | -
GLB1: Beta-galactosidase | Galactosyl glucosyl ceramide + H2O => D-Galactose + Glucocerebroside (homo sapiens) | lysosome | - | (Ctsa) and (Glb1) and (Galns) and (Neu1) or (Ctsa) and (Glb1) | -
GBAl: Glucosylceramidase | Glucocerebroside (homo sapiens) + H2O => Ceramide (homo sapiens) + D-Glucose | lysosome | - | (Gba1) or (Gba1) or (Gba1) or (Gba1) or (Gba1) | -
NAGAlby: N-acetylgalactosaminidase, beta- | Beta GalNAc globoside (homo sapiens) + UDP C9H11N2O12P2 + H+ => Globoside (homo sapiens) + UDP-N-acetyl-D-galactosamine | lysosome | - | - | -
NAGAly: N-acetylgalactosaminidase, alpha- | Alpha GalNAc globoside (homo sapiens) + H+ + UDP C9H11N2O12P2 => UDP-N-acetyl-D-galactosamine + Globoside (homo sapiens) | lysosome | - | Naga | -
SBPP1er: Sphingoid base phosphate phosphatase  sphinganine 1 phosphatase   endoplasmic reticulum | Sphinganine 1 phosphate C18H39NO5P + H2O => Sphinganine C18H40NO2 + Phosphate | endoplasmic reticulum | 3.1.3, 3.1.3.-, 3.1.3.4 | Sgpp1 | -
SBPP3er: Sphingoid base-phosphate phosphatase (sphinganine 1-phosphatase), endoplasmic reticulum | Sphingosine 1-phosphate + H2O => Sphingosine cytosol + Phosphate | endoplasmic reticulum | 3.1.3.4 | Sgpp1 | -
SERPT: Serine C palmitoyltransferase | L-Serine + H+ + Palmitoyl-CoA (n-C16:0CoA) => CO2 + CoA + 3 Dehydrosphinganine C18H38NO2 | cytosol | 2.3.1.50 | Sptlc1 and Sptlc2 | -
3DSPHR: 3 Dehydrosphinganine reductase | NADPH + 3 Dehydrosphinganine C18H38NO2 + H+ => Sphinganine C18H40NO2 + NADP+ | cytosol | 1.1.1.102 | Kdsr | -
DSAT: Dihydrosphingosine N-acyltransferase | Rtotalcoa c + Sphinganine C18H40NO2 => Dihydroceramide (homo sapiens) + H+ + CoA | cytosol | - | - | -
DHCRD1: Dihydroceramide desaturase | NADP+ + Dihydroceramide (homo sapiens) => Ceramide (homo sapiens) + NADPH + H+ | cytosol | - | (Degs1) or (Degs1) | -
DHCRD2: Dihydroceramide desaturase | Dihydroceramide (homo sapiens) + FAD => FADH2 + Ceramide (homo sapiens) | cytosol | - | (Degs1) or (Degs1) | -
SLCBK1: Sphingolipid long chain base kinase  sphinganine | Sphinganine C18H40NO2 + ATP C10H12N5O13P3 => Sphinganine 1 phosphate C18H39NO5P + H+ + ADP C10H12N5O10P2 | cytosol | 2.7.1.91 | Sphk2 | -
SGPL11r: Sphingosine-1-phosphate lyase 1 | Sphinganine 1 phosphate C18H39NO5P => Ethanolamine phosphate C2H7NO4P + Hexadecanal C16H32O | endoplasmic reticulum | 4.1.2.27 | Sgpl1 | -
SGPL12r: Sphingosine-1-phosphate lyase | Sphingosine 1-phosphate + H2O => H+ + Ethanolamine phosphate C2H7NO4P + Hexadecanoate (n-C16:0) | endoplasmic reticulum | - | Sgpl1 | -
SMPD3g: Sphingomyelin phosphodiesterase 3, neutral membrane (neutral sphingomyelinase II) | Sphingomyelin (homo sapiens) + H2O => Ceramide (homo sapiens) + Choline phosphate C5H13NO4P + H+ | Golgi apparatus | - | (Smpd3) or (Smpd3) | -
SMPD3l: Sphingomyelin phosphodiesterase 3, neutral membrane (neutral sphingomyelinase II) | H2O + Sphingomyelin (homo sapiens) => Choline phosphate C5H13NO4P + Ceramide (homo sapiens) + H+ | lysosome | - | (Smpd3) or (Smpd3) | -
UGCG: Ceramide glucosyltransferase | Ceramide (homo sapiens) + UDPglucose => UDP C9H11N2O12P2 + H+ + Glucocerebroside (homo sapiens) | endoplasmic reticulum | - | Ugcg | -